One subsystem of AGORA2 Enterococcus faecium UAA716, a genome-scale metabolic model of Enterococcus faecium UAA716, version 2.01: 57 reactions and 25 genes.

reaction | equation | compartment | EC | gene rule | PMID
CDP-glycerol polyglycerophosphate glycerophosphotransferase | N-Acetyl-beta-D-mannosaminyl-1,4-N-acetyl-D- glucosaminyldiphosphoundecaprenol + 45 CDPglycerol <=> 45 CMP + 45 H+ + Prenol-45n teichoic acid | cytosol | - | - | -
D-alanine-polyphosphoribitol ligase | 45 D-alanine + 45 ATP + Prenol-45n teichoic acid => 45 AMP + 45 H2O + 45 Diphosphate + Prenol-45n teichoic acid-alanine substituted | cytosol | - | SK1_RS14615 and SK1_RS14620 and SK1_RS14610 and (SK1_RS14630 or SK1_RS14625) | -
Teichoic acid D-alanine substituted export | Peptidoglycan polymer (n-1 subunits) + Prenol-45n teichoic acid-alanine substituted <=> glycerol teichoic acid (n=45), linked, D-ala substituted + Undecaprenyl phosphate | cytosol | - | SK1_RS14205 and SK1_RS14200 | -
UDP-N-acetylglucosamine:undecaprenylphosphate N-acetylglucosamine -1-phosphate transferase | UDP-N-acetyl-alpha-D-glucosamine(2-) + Undecaprenyl phosphate => UMP + Undecaprenyl diphospho N-acetyl-glucosamine | cytosol | 2.7.8.33 | SK1_RS14255 | -
Minor teichoic acid synthesis (n=30) | H2O + 30 UDP-N-acetyl-D-galactosamine(2-) + 30 UDPglucose <=> minor teichoic acid (acetylgalactosamine glucose phosphate, n=30) + 30 UDP + 30 UMP | cytosol | - | - | -
phospho-N-acetylmuramoyl-pentapeptide-transferase (gamma-glutamate) | UDP-N-acetylmuramoyl-L-alanyl-gamma-D-glutamyl-L-lysyl-D-alanyl-D-alanine + Undecaprenyl phosphate => Undecaprenyl-diphospho-N-acetylmuramoyl-L-alanyl-gamma-D-glutamyl-L-lysyl-D-alanyl-D-alanine + UMP | cytosol | 2.7.8.13 | SK1_RS14415 | -
UDP-N-acetylglucosamine-N-acetylmuramyl-(pentapeptide)pyrophosphoryl-undecaprenol N-acetylglucosamine transferase | Undecaprenyl-diphospho-N-acetylmuramoyl-L-alanyl-gamma-D-glutamyl-L-lysyl-D-alanyl-D-alanine + UDP-N-acetyl-alpha-D-glucosamine(2-) => H+ + Undecaprenyl-diphospho-N-acetylmuramoyl-(N-acetylglucosamine)-L-alanyl-gamma-D-glutamyl-L-lysyl-D-alanyl-D-alanine + UDP | cytosol | 2.4.1.227 | SK1_RS14405 | -
glutamine synthetase (uaaGgla) | ATP + Ammonium + Undecaprenyl-diphospho-N-acetylmuramoyl-(N-acetylglucosamine)-L-alanyl-gamma-D-glutamyl-L-lysyl-D-alanyl-D-alanine => ADP + H+ + phosphate + Undecaprenyl-diphospho-N-acetylmuramoyl-(N-acetylglucosamine)-L-alanyl-D-isoglutaminyl-L-lysyl-D-alanyl-D-alanine | cytosol | 6.3.1.2 | SK1_RS14805 | -
phospho-N-acetylmuramoyl-pentapeptide-transferase (meso-2,6-diaminopimelate) | Undecaprenyl phosphate + UDP-N-acetylmuramoyl-L-alanyl-D-glutamyl-meso-2,6-diaminopimeloyl-D-alanyl-D-alanine => Undecaprenyl-diphospho-N-acetylmuramoyl-L-alanyl-D-glutamyl-meso-2,6-diaminopimeloyl-D-alanyl-D-alanine + UMP | cytosol | 2.7.8.13 | SK1_RS14415 | -
UDP-N-acetylglucosamine-N-acetylmuramyl-(pentapeptide)pyrophosphoryl-undecaprenol N-acetylglucosamine transferase | UDP-N-acetyl-alpha-D-glucosamine(2-) + Undecaprenyl-diphospho-N-acetylmuramoyl-L-alanyl-D-glutamyl-meso-2,6-diaminopimeloyl-D-alanyl-D-alanine => H+ + Undecaprenyl-diphospho-N-acetylmuramoyl-(N-acetylglucosamine)-L-ala-D-glu-meso-2,6-diaminopimeloyl-D-ala-D-ala + UDP | cytosol | 2.4.1.227 | SK1_RS14405 | -
glutamine synthetase (uaagmda) | ATP + Ammonium + Undecaprenyl-diphospho-N-acetylmuramoyl-(N-acetylglucosamine)-L-ala-D-glu-meso-2,6-diaminopimeloyl-D-ala-D-ala => ADP + H+ + phosphate + Undecaprenyl-diphospho-N-acetylmuramoyl-(N-acetylglucosamine)-L-alanyl-D-glutaminyl-meso-2,6-diaminopimeloyl-D-alanyl-D-alanine | cytosol | 6.3.1.2 | SK1_RS14805 | -
Peptidoglycan subunit synthesis | Peptidoglycan polymer (n-1 subunits) + H+ + Undecaprenyl-diphospho-N-acetylmuramoyl-(N-acetylglucosamine)-L-ala-D-glu-meso-2,6-diaminopimeloyl-D-ala-D-ala => Peptidoglycan polymer (n subunits) + CO2 + Undecaprenyl diphosphate | cytosol | - | SK1_RS08805 or SK1_RS05995 or SK1_RS12285 | -
undecaprenyl-diphosphatase | H2O + Undecaprenyl diphosphate => H+ + phosphate + Undecaprenyl phosphate | cytosol | 3.6.1.27 | SK1_RS12635 | -
Teichoic acid glucose substituted export | Peptidoglycan polymer (n-1 subunits) + Prenol-45n teichoic acid-glucose substituted <=> glycerol teichoic acid (n=45), linked, glucose substituted + Undecaprenyl phosphate | cytosol | - | SK1_RS14200 and SK1_RS14205 | -
Teichoic acid unsubstituted export | Peptidoglycan polymer (n-1 subunits) + Prenol-45n teichoic acid <=> glycerol teichoic acid (n=45), linked, unsubstituted + Undecaprenyl phosphate | cytosol | - | SK1_RS14205 and SK1_RS14200 | -
Polyglycerol-phosphate alpha-glucosyltransferase | Prenol-45n teichoic acid + 45 UDPglucose <=> 45 H+ + Prenol-45n teichoic acid-glucose substituted + 45 UDP | cytosol | - | - | -
glucosamine-1-phosphate N-acetyltransferase | Acetyl-CoA + D-Glucosamine 1-phosphate => N-Acetyl-D-glucosamine 1-phosphate + CoA + H+ | cytosol | 2.3.1.157 | 1157455.3.674_5_4.peg | -
glutamine synthetase (uaaAgld) | ATP + Ammonium + Undecaprenyl-diphospho-N-acetylmuramoyl-(N-acetylglucosamine)-L-alanyl-D-glutamyl-L-lysyl-D-alanyl-D-alanine => ADP + H+ + phosphate + Undecaprenyl-diphospho-N-acetylmuramoyl-(N-acetylglucosamine)-L-alanyl-D-glutaminyl-L-lysyl-D-alanyl-D-alanine | cytosol | 6.3.1.2 | SK1_RS14805 | -
Hexadecanoyl(palmitoyl)-glycerol-3-phosphate O-acyltransferase | Glycerol 3-phosphate + fa6coa,Iso-C16:0 CoA Isohexadecanoyl-CoA <=> 1-hexadecanoyl-sn-glycerol 3-phosphate + CoA | cytosol | - | SK1_RS03910 and SK1_RS13165 | -
isoheptadecanoyl-UDP-glucosyltransferase (monoglucosyl) | 1,2-Diisoheptadecanoyl-sn-glycerol + UDPglucose <=> H+ + Monoglucosyl-1,2 diisoheptadecanoylglycerol + UDP | cytosol | - | - | -
isoheptadecanoyl-UDP-glucosyltransferase (diglucosyl) | Monoglucosyl-1,2 diisoheptadecanoylglycerol + UDPglucose <=> Diglucosyl-1,2 diisoheptadecanoylglycerol + H+ + UDP | cytosol | - | - | -
isoheptadecanoyl-lipoteichoic acid synthesis (n=24), linked, unsubstituted | 24 CDPglycerol + Diglucosyl-1,2 diisoheptadecanoylglycerol <=> 24 CMP + 24 H+ + Isoheptadecanoyllipoteichoic acid (n=24), linked, unsubstituted | cytosol | 2.7.8.12 | - | -
Isoheptadecanoyl-lipoteichoic acid synthesis n=24 linked glucose substituted | Isoheptadecanoyllipoteichoic acid (n=24), linked, unsubstituted + 24 UDPglucose <=> 24 H+ + Isoheptadecanoyllipoteichoic acid (n=24), linked, glucose substituted + 24 UDP | cytosol | - | - | -
Isoheptadecanoyl-lipoteichoic acid synthesis n=24 unlinked D-alanine substituted | 24 D-alanine + 24 ATP + Isoheptadecanoyllipoteichoic acid (n=24), linked, unsubstituted => 24 AMP + 24 H2O + Isoheptadecanoyllipoteichoic acid (n=24), linked, D-alanine substituted + 24 Diphosphate | cytosol | - | SK1_RS14610 | -
isoheptadecanoyl-lipoteichoic acid synthesis (n=24), linked, N-acetylglucosamine substituted | Isoheptadecanoyllipoteichoic acid (n=24), linked, unsubstituted + 24 UDP-N-acetyl-alpha-D-glucosamine(2-) <=> 24 H+ + Isoheptadecanoyllipoteichoic acid (n=24), linked, N-acetyl-D-glucosamine + 24 UDP | cytosol | 2.7.8.- | SK1_RS14255 | -
phosphoglucosamine mutase | D-Glucosamine 1-phosphate <=> D-Glucosamine 6-phosphate | cytosol | 5.4.2.10 | 1157455.3.1170_3.peg or 1157455.3.516_3.peg | -
Stearoyl-glycerol-3-phosphate O-acyltransferase | Glycerol 3-phosphate + Stearoyl-CoA (n-C18:0CoA) => 1-octadecanoyl-sn-glycerol 3-phosphate + CoA | cytosol | - | SK1_RS03910 and SK1_RS13165 | -
Stearoyl-UDP-glucosyltransferase monoglucosyl | 1,2-Diacyl-sn-glycerol (dioctadecanoyl, n-C18:0) + UDPglucose => H+ + Monoglucosyl-1,2 distearoylglycerol + UDP | cytosol | - | - | -
Stearoyl-UDP-glucosyltransferase diglucosyl | Monoglucosyl-1,2 distearoylglycerol + UDPglucose => Diglucosyl-1,2 distearoylglycerol + H+ + UDP | cytosol | - | - | -
stearoyl-lipoteichoic acid synthesis (n=24), linked, unsubstituted | 24 CDPglycerol + Diglucosyl-1,2 distearoylglycerol <=> 24 CMP + 24 H+ + Stearoyllipoteichoic acid (n=24), linked, unsubstituted | cytosol | 2.7.8.12 | - | -
Stearoyl-lipoteichoic acsd synthesis n=24 linked glucose substituted | Stearoyllipoteichoic acid (n=24), linked, unsubstituted + 24 UDPglucose <=> 24 H+ + Stearoyllipoteichoic acid (n=24), linked, glucose substituted + 24 UDP | cytosol | - | - | -
Stearoyl-lipoteichoic acid synthesis n=24 unlinked D-alanine substituted | 24 D-alanine + 24 ATP + Stearoyllipoteichoic acid (n=24), linked, unsubstituted => 24 AMP + 24 H2O + 24 Diphosphate + Stearoyllipoteichoic acid (n=24), linked, D-alanine substituted | cytosol | - | SK1_RS14610 | -
stearoyl-lipoteichoic acid synthesis (n=24), linked, N-acetylglucosamine substituted | Stearoyllipoteichoic acid (n=24), linked, unsubstituted + 24 UDP-N-acetyl-alpha-D-glucosamine(2-) <=> 24 H+ + Stearoyllipoteichoic acid (n=24), linked, N-acetyl-D-glucosamine + 24 UDP | cytosol | 2.7.8.- | SK1_RS14255 | -
Tetradecanoyl-CoA(myristoyl)-glycerol-3-phosphate O-acyltransferase | Glycerol 3-phosphate + Tetradecanoyl-CoA (n-C14:0CoA) <=> 1-tetradecanoyl-sn-glycerol 3-phosphate + CoA | cytosol | - | SK1_RS03910 and SK1_RS13165 | -
DTDP-4-Dehydrorhamnose 3, 5-Epimerase | dTDP-4-dehydro-6-deoxy-alpha-D-glucose(2-) => dTDP-4-dehydro-6-deoxy-L-mannose(2-) | cytosol | 5.1.3.13 | SK1_RS14230 | -
anteisoheptadecanoyl-lipoteichoic acid synthesis (n=24), linked, unsubstituted | 24 CDPglycerol + Diglucosyl-1,2 dianteisoheptadecanoylglycerol <=> Anteisoheptadecanoyllipoteichoic acid (n=24), linked, unsubstituted + 24 CMP + 24 H+ | cytosol | 2.7.8.12 | - | -
Anteisoheptadecanoyl-lipoteichoic acid synthesis n=24 linked glucose substituted | Anteisoheptadecanoyllipoteichoic acid (n=24), linked, unsubstituted + 24 UDPglucose <=> Anteisoheptadecanoyllipoteichoic acid (n=24), linked, glucose substituted + 24 H+ + 24 UDP | cytosol | - | - | -
Anteisoheptadecanoyl-lipoteichoic acid synthesis n=24 unlinked D-alanine substituted | Anteisoheptadecanoyllipoteichoic acid (n=24), linked, unsubstituted + 24 D-alanine + 24 ATP => Anteisoheptadecanoyllipoteichoic acid (n=24), linked, D-alanine substituted + 24 AMP + 24 H2O + 24 Diphosphate | cytosol | - | SK1_RS14610 | -
anteisoheptadecanoyl-lipoteichoic acid synthesis (n=24), linked, N-acetylglucosamine substituted | Anteisoheptadecanoyllipoteichoic acid (n=24), linked, unsubstituted + 24 UDP-N-acetyl-alpha-D-glucosamine(2-) <=> Anteisoheptadecanoyllipoteichoic acid (n=24), linked, N-acetyl-D-glucosamine + 24 H+ + 24 UDP | cytosol | 2.7.8.- | SK1_RS14255 | -
Myristoyl-lipoteichoic acid synthesis n=24 unlinked D-alanine substituted | 24 D-alanine + 24 ATP + Myristoyllipoteichoic acid (n=24), linked, unsubstituted => 24 AMP + 24 H2O + Myristoyllipoteichoic acid (n=24), linked, D-alanine substituted + 24 Diphosphate | cytosol | - | SK1_RS14610 | -
Palmitoyl-lipoteichoic acid synthesis n=24 unlinked D-alanine substituted | 24 D-alanine + 24 ATP + Palmitoyllipoteichoic acid (n=24), linked, unsubstituted => 24 AMP + 24 H2O + Palmitoyllipoteichoic acid (n=24), linked, D-alanine substituted + 24 Diphosphate | cytosol | - | SK1_RS14610 | -
Anteisopentadecanoyl-lipoteichoic acid synthesis n=24 unlinked D-alanine substituted | Anteisopentadecanoyllipoteichoic acid (n=24), linked, unsubstituted + 24 D-alanine + 24 ATP => Anteisopentadecanoyllipoteichoic acid (n=24), linked, D-alanine substituted + 24 AMP + 24 H2O + 24 Diphosphate | cytosol | - | SK1_RS14610 | -
Isotetradecanoyl-lipoteichoic acid synthesis n=24 unlinked D-alanine substituted | 24 D-alanine + 24 ATP + Isotetradecanoyllipoteichoic acid (n=24), linked, unsubstituted => 24 AMP + 24 H2O + Isotetradecanoyllipoteichoic acid (n=24), linked, D-alanine substituted + 24 Diphosphate | cytosol | - | SK1_RS14610 | -
Isopentadecanoyl-lipoteichoic acid synthesis n=24 unlinked D-alanine substituted | 24 D-alanine + 24 ATP + Isopentadecanoyllipoteichoic acid (n=24), linked, unsubstituted => 24 AMP + 24 H2O + Isopentadecanoyllipoteichoic acid (n=24), linked, D-alanine substituted + 24 Diphosphate | cytosol | - | SK1_RS14610 | -
Isohexadecanoyl-lipoteichoic acid synthesis n=24 unlinked D-alanine substituted | 24 D-alanine + 24 ATP + Isohexadecanoyllipoteichoic acid (n=24), linked, unsubstituted => 24 AMP + 24 H2O + Isohexadecanoyllipoteichoic acid (n=24), linked, D-alanine substituted + 24 Diphosphate | cytosol | - | SK1_RS14610 | -
myristoyl-lipoteichoic acid synthesis (n=24), linked, N-acetylglucosamine substituted | Myristoyllipoteichoic acid (n=24), linked, unsubstituted + 24 UDP-N-acetyl-alpha-D-glucosamine(2-) <=> 24 H+ + Myristoyllipoteichoic acid (n=24), linked, N-acetyl-D-glucosamine + 24 UDP | cytosol | 2.7.8.- | SK1_RS14255 | -
palmitoyl-lipoteichoic acid synthesis (n=24), linked, N-acetylglucosamine substituted | Palmitoyllipoteichoic acid (n=24), linked, unsubstituted + 24 UDP-N-acetyl-alpha-D-glucosamine(2-) <=> 24 H+ + Palmitoyllipoteichoic acid (n=24), linked, N-acetyl-D-glucosamine + 24 UDP | cytosol | 2.7.8.- | SK1_RS14255 | -
anteisopentadecanoyl-lipoteichoic acid synthesis (n=24), linked, N-acetylglucosamine substituted | Anteisopentadecanoyllipoteichoic acid (n=24), linked, unsubstituted + 24 UDP-N-acetyl-alpha-D-glucosamine(2-) <=> Anteisopentadecanoyllipoteichoic acid (n=24), linked, N-acetyl-D-glucosamine + 24 H+ + 24 UDP | cytosol | 2.7.8.- | SK1_RS14255 | -
isotetradecanoyl-lipoteichoic acid synthesis (n=24), linked, N-acetylglucosamine substituted | Isotetradecanoyllipoteichoic acid (n=24), linked, unsubstituted + 24 UDP-N-acetyl-alpha-D-glucosamine(2-) <=> 24 H+ + Isotetradecanoyllipoteichoic acid (n=24), linked, N-acetyl-D-glucosamine + 24 UDP | cytosol | 2.7.8.- | SK1_RS14255 | -
isopentadecanoyl-lipoteichoic acid synthesis (n=24), linked, N-acetylglucosamine substituted | Isopentadecanoyllipoteichoic acid (n=24), linked, unsubstituted + 24 UDP-N-acetyl-alpha-D-glucosamine(2-) <=> 24 H+ + Isopentadecanoyllipoteichoic acid (n=24), linked, N-acetyl-D-glucosamine + 24 UDP | cytosol | 2.7.8.- | SK1_RS14255 | -
isohexadecanoyl-lipoteichoic acid synthesis (n=24), linked, N-acetylglucosamine substituted | Isohexadecanoyllipoteichoic acid (n=24), linked, unsubstituted + 24 UDP-N-acetyl-alpha-D-glucosamine(2-) <=> 24 H+ + Isohexadecanoyllipoteichoic acid (n=24), linked, N-acetyl-D-glucosamine + 24 UDP | cytosol | 2.7.8.- | SK1_RS14255 | -
UDP-N-acetylenolpyruvoylglucosamine reductase | H+ + NADPH + UDP-N-acetyl-3-O-(1-carboxyvinyl)-D-glucosamine => NADP+ + UDP-N-acetylmuramate | cytosol | 1.1.1.158 | SK1_RS06735 | -
UDP-N-acetylmuramoyl-L-alanine synthetase | L-alanine + ATP + UDP-N-acetylmuramate => ADP + H+ + phosphate + UDP-N-acetylmuramoyl-L-alanine | cytosol | 6.3.2.8 | SK1_RS11140 | -
UDP-N-acetylmuramoyl-L-alanyl-D-glutamate synthetase | ATP + D-Glutamate + UDP-N-acetylmuramoyl-L-alanine => ADP + H+ + phosphate + UDP-N-acetylmuramoyl-L-alanyl-D-glutamate | cytosol | 6.3.2.9 | SK1_RS14410 | -
UDP-N-acetylmuramoyl-L-alanyl-D-glutamyl-meso-2,6-diaminopimelate synthetase | meso-2,6-Diaminoheptanedioate + ATP + UDP-N-acetylmuramoyl-L-alanyl-D-glutamate => ADP + H+ + phosphate + UDP-N-acetylmuramoyl-L-alanyl-D-gamma-glutamyl-meso-2,6-diaminopimelate | cytosol | 6.3.2.13 | - | -
UDP-N-acetylmuramoyl-L-alanyl-D-glutamyl-meso-2,6-diaminopimeloyl-D-alanyl-D-alanine synthetase | D-Alanyl-D-alanine + ATP + UDP-N-acetylmuramoyl-L-alanyl-D-gamma-glutamyl-meso-2,6-diaminopimelate => ADP + H+ + phosphate + UDP-N-acetylmuramoyl-L-alanyl-D-glutamyl-meso-2,6-diaminopimeloyl-D-alanyl-D-alanine | cytosol | 6.3.2.15 | - | -
Undecaprenyl diphosphate synthase | Farnesyl diphosphate + 8 Isopentenyl diphosphate => 8 Diphosphate + Undecaprenyl diphosphate | cytosol | 2.5.1.31 | SK1_RS10580 | -

Subsystem: Cell wall biosynthesis